Chlorocyclohexane and chlorobenzene degradation in Rhizobium loti (strain MAFF303099)
Subsystem of Path2Models BMID000000141609, a genome-scale metabolic model of Rhizobium loti (strain MAFF303099). It holds 25 reactions and 18 genes.
The model assigns no subsystems; reactions are grouped by the KEGG pathway of their KEGG reaction, so a group may be only a fragment of its pathway. Arrows are two-way because the pipeline did not curate directions.

- H2O + NADP(+) + benzene-1,2,4-triol <-> H(+) + hydroquinone + dioxygen + NADPH in the intracellular. R06851 (EC 1.14.13.-), encoded by mll9178.
- H(+) + NADH(2-) + benzene + dioxygen <-> cis-1,2-dihydrobenzene-1,2-diol + NAD(+) in the intracellular. benzene,NADH:oxygene 1,2-oxidoreductase (EC 1.14.12.3), encoded by mll1732 or mll9218 or mlr5000.
- H2O + 2,6-dichloro-p-hydroquinone + NAD(+) <-> H(+) + NADH(2-) + dioxygen + 2,6-dichlorophenol in the intracellular. R05448 (EC 1.14.13.-), encoded by mll9178.
- H2O + 2,6-dichloro-p-hydroquinone + Cl(-) + 2 NAD(+) <-> H(+) + 2 NADH(2-) + dioxygen + 2,4,6-trichlorophenol in the intracellular. R05449 (EC 1.14.13.-), encoded by mll9178.
- H2O + Cl(-) + 5-chlorohydroxyquinol + 2 NAD(+) <-> H(+) + 2 NADH(2-) + 2,5-dichloro-p-quinol + dioxygen in the intracellular. R05446 (EC 1.14.13.-), encoded by mll9218 or mlr5000.
- Cl(-) + maleylacetate + NAD(+) <-> NADH(2-) + 2-chloromaleylacetate in the intracellular. R05355 (EC 1.3.1.32), no gene assigned.
- H2O + cis-2-chloro-4-carboxylatomethylenebut-2-en-1,4-olide <-> H(+) + 2-chloromaleylacetate in the intracellular. R05511 (EC 3.1.1.45), encoded by mll1495.
- H2O + 2,6-dichloro-p-hydroquinone + dioxygen <-> 2 H(+) + 2-chloromaleylacetate + Cl(-) in the intracellular. R05408 (EC 1.13.11.-), encoded by MetaCyc_GJ9L_2882_MONOMER.
- H2O + (3R,6R)-1,3,4,6-tetrachlorocyclohexa-1,4-diene <-> H(+) + 2,4,5-trichlorocyclohexa-2,5-dien-1-ol + Cl(-) in the intracellular. 1,3,4,6-tetrachloro-1,4-cyclohexadiene chlorohydrolase (EC 3.8.1.5), encoded by mlr5354 or MetaCyc_GJ9L_4181_MONOMER.
- H2O + 2,4,5-trichlorocyclohexa-2,5-dien-1-ol <-> H(+) + Cl(-) + 2,5-dichloro-2,5-cyclohexadiene-1,4-diol in the intracellular. R05370 (EC 3.8.1.5), encoded by mlr5354 or MetaCyc_GJ9L_4181_MONOMER.
- H(+) + glycolate + Cl(-) <-> chloroacetate + H2O in the intracellular. Chloroacetic acid halidohydrolase (EC 3.8.1.10, 3.8.1.2, 3.8.1.3, 3.8.1.9), encoded by mlr1789 or mlr9622 or mll7522 or mll7634 or mlr7041 or MetaCyc_GJ9L_3560_MONOMER or MetaCyc_GJ9L_6065_MONOMER.
- H2O + beta-hexachlorocyclohexane <-> H(+) + Cl(-) + beta-2,3,4,5,6-Pentachlorocyclohexanol in the intracellular. beta-hexachlorocyclohexane halidohydrolase (EC 3.8.1.5), encoded by mlr5354.
- H2O + beta-2,3,4,5,6-Pentachlorocyclohexanol <-> H(+) + Cl(-) + beta-2,3,5,6-Tetrachloro-1,4-cyclohexanediol in the intracellular. beta-2,3,4,5,6-Pentachlorocyclohexanol halidohydrolase (EC 3.8.1.5), encoded by mlr5354.
- H2O + Cl(-) + 2 NADP(+) + Tetrachlorohydroquinone <-> H(+) + pentachlorophenolate + dioxygen + 2 NADPH in the intracellular. Pentachlorophenol,NADPH:oxygen oxidoreductase (hydroxylating, dechloronating) (EC 1.14.13.50), encoded by MetaCyc_GJ9L_3007_MONOMER.
- 2 H(+) + 3-chloro-cis,cis-muconate(2-) <-> 4-chlorocatechol + dioxygen in the intracellular. R04258 (EC 1.13.11.1), no gene assigned.
- H(+) + glutathione disulfide(2-) + 2,6-dichloro-p-hydroquinone + Cl(-) <-> 2,3,6-trichlorohydroquinone + 2 glutathione in the intracellular. R05403 (EC 2.5.1.-), no gene assigned.
- H(+) + glutathione disulfide(2-) + Cl(-) + 2,3,6-trichlorohydroquinone <-> 2 glutathione + Tetrachlorohydroquinone in the intracellular. R05402 (EC 2.5.1.-), no gene assigned.
- H(+) + 1,2,4-trichlorobenzene + Cl(-) <-> (3R,6R)-1,3,4,6-tetrachlorocyclohexa-1,4-diene in the intracellular. R05483, no gene assigned.
- 2 H(+) + Cl(-) + 2,5-dichlorophenol <-> 2,4,5-trichlorocyclohexa-2,5-dien-1-ol in the intracellular. R05484, no gene assigned.
- H2O + trans-dienelactone <-> H(+) + maleylacetate in the intracellular. 4-carboxymethylenebut-2-en-4-olide lactonohydrolase (EC 3.1.1.45), encoded by mll1495 or MetaCyc_GJ9L_1189_MONOMER.
- H2O + 4-carboxylatomethylenebut-2-en-4-olide <-> H(+) + maleylacetate in the intracellular. 4-Carboxymethylenebut-2-en-4-olide lactonohydrolase (EC 3.1.1.45), encoded by mll1495 or MetaCyc_GJ9L_1189_MONOMER.
- H2O + 2,5-dichloro-trans-dienelactone <-> H(+) + 2,5-dichloro-4-oxohex-2-enedioate(2-) in the intracellular. 4-carboxymethylenebut-2-en-4-olide lactonohydrolase (EC 3.1.1.45), encoded by mll1495.
- H2O + protoanemonin <-> H(+) + cis-Acetylacrylate in the intracellular. Protoanemonin lactonohydrolase (EC 3.1.1.45), encoded by mll1495.
- H2O + 2,3,5-Trichlorodienelactone <-> H(+) + 2,3,5-trichloromaleylacetic acid in the intracellular. 2,3,5-trichlorodienelactone lactonohydrolase (EC 3.1.1.45), encoded by mll1495.
- H(+) + 3-chloro-cis,cis-muconate(2-) <-> (2-chloro-5-oxo-2,5-dihydro-2-furyl)acetate in the intracellular. 2-Chloro-2,5-dihydro-5-oxofuran-2-acetate lyase (decyclizing) (EC 5.5.1.7), encoded by MetaCyc_GJ9L_5842_MONOMER.

Genes: mll9178, mll1495, MetaCyc_GJ9L_1189_MONOMER, mlr5354, MetaCyc_GJ9L_4181_MONOMER, mlr1789, mlr9622, mll7522, mll7634, mlr7041, MetaCyc_GJ9L_3560_MONOMER, MetaCyc_GJ9L_6065_MONOMER, mll1732, mll9218, mlr5000, MetaCyc_GJ9L_5842_MONOMER, MetaCyc_GJ9L_3007_MONOMER, MetaCyc_GJ9L_2882_MONOMER